One subsystem of Gut microbiome atlas model msp_1033, a genome-scale metabolic model of [Clostridium] sp. CAG:273 (metagenomic species pangenome msp_1033): 4 reactions.
The model file names no subsystems; reactions are grouped by the subsystem or pathway that their identifiers have in BiGG, VMH, KEGG or MetaCyc, so a group may be only a fragment of its pathway.

- H2O + Taurocholate ⇌ Taurine + Cholate in the cytosol. Taurocholate amidohydrolase (EC 3.5.1.24), no gene assigned.
- H2O + Taurochenodeoxycholate ⇌ Taurine + Chenodiol in the cytosol. chenodeoxycholoyltaurine amidohydrolase (EC 3.5.1.24, 3.5.1.74), no gene assigned.
- H2O + Glycochenodeoxycholate ⇌ Glycine + Chenodiol in the cytosol. Glycochenodeoxycholate amidohydrolase (EC 3.5.1.24), no gene assigned.
- H2O + Glycocholate ⇌ Glycine + Cholate in the cytosol. Glycocholate amidohydrolase (EC 3.5.1.24), no gene assigned.

Subsystem: Primary bile acid biosynthesis